One subsystem of Clostridium_innocuum_HFG2 (aitorres2/Analysis-of-Metabolic-Interactions-in-a-Synthetic-Consortium-Including-Butyrogenic-Gut-Microbes), a genome-scale metabolic model of [Clostridium] innocuum: 6 reactions and 2 genes.

reaction | equation | compartment | EC | gene rule | PMID
3alpha-Hydroxy-5beta-cholanate:NAD+ oxidoreductase | NAD + Lithocholate <-> H+ + NADH + 3-Oxo-5beta-cholanate | cytosol | 1.1.1.52 | contig_37_9912_11492 | -
3beta-hydroxycholanate 3-dehydrogenase (NAD+) forming isoLCA | NAD + Isolithocholate <-> H+ + NADH + 3-Oxo-5beta-cholanate | cytosol | 1.1.1.357 | contig_5_74937_74131 | -
3,7,12-trioxo-5beta-cholanate dehydrogenase | NAD + Cholate <-> H+ + NADH + (5beta,7alpha,12alpha)-7,12-dihydroxy-3-oxocholan-24-oate | cytosol | 1.1.1.52 | contig_37_9912_11492 | -
3beta-hydroxycholanate 3-dehydrogenase (NAD+) forming isoDCA | NAD + 3beta,12alpha-dihydroxy-5beta-cholan-24-oate <-> H+ + NADH + (5beta,12alpha)-12-hydroxy-3-oxocholan-24-oate | cytosol | 1.1.1.357 | contig_5_74937_74131 | -
3alpha-hydroxycholanate dehydrogenase (NAD+) utilizing DCA | NAD + Deoxycholate <-> H+ + NADH + (5beta,12alpha)-12-hydroxy-3-oxocholan-24-oate | cytosol | 1.1.1.52 | contig_37_9912_11492 | -
3-alpha hydroxysteroid dehydrogenase, NAD+ dependent | NAD [cytosol] + Cholate [extracellular space] <-> H+ [cytosol] + NADH [cytosol] + (5beta,7alpha,12alpha)-7,12-dihydroxy-3-oxocholan-24-oate [extracellular space] | several | 1.1.1.52 | contig_37_9912_11492 | -

Subsystem: bile acids epimerization